A KEGG organism pathway
Organism: Rickettsia prowazekii BuV67-CWPP (Prokaryotes > Bacteria > Alphaproteobacteria > Rickettsia)
Derived from the reference map by orthology, which does not show that the pathway is active here.

## Interactions and regulation (reference wiring, genes placed by orthology)
- Potassium cation is linked to MA1_02070 [envZ] (relation type not given).
- MA1_02070 [envZ] activates MA1_02075 [ompR] by phosphorylation.
- Nitrogen is linked to MA1_02940 [ntrY] (relation type not given).
- MA1_02940 [ntrY] activates MA1_02690 [ntrX] by phosphorylation.
- MA1_01115 [pleC] activates pleD by phosphorylation.
- pleD is linked to 3',5'-Cyclic diGMP (relation type not given).

## Genes
- MA1_02070: osmolarity sensor protein EnvZ [K07638; EC 2.7.13.3]
- MA1_02075: PETR protein (ompR) [K07659]
- MA1_00595: periplasmic serine protease DO-like precursor [K04771; EC 3.4.21.107]
- MA1_01245: cytochrome C oxidase assembly protein (coxW) [K02259; EC 1.17.99.9]
- dnaA (MA1_02875): chromosomal replication initiation protein [K02313]
- MA1_02390: glutamine synthetase [K01915; EC 6.3.1.2]
- MA1_02940: nitrogen regulation protein NTRY (ntrY) [K13598; EC 2.7.13.3]
- MA1_02690: nitrogen assimilation regulatory protein NTRX (ntrX) [K13599]
- MA1_03555: acetyl-CoA acetyltransferase [K00626; EC 2.3.1.9]
- MA1_01115: histidine kinase sensor protein (barA) [K07716; EC 2.7.13.3]
- pleD (MA1_01150): response regulator PleD [K02488; EC 2.7.7.65]
- MA1_00340: transcriptional activator protein CZCR (czcR) [K13584]
- MA1_01310: Ubiquinol-cytochrome c reductase iron-sulfur subunit [K00411; EC 7.1.1.8]
- MA1_01315: cytochrome b [K00412]
- MA1_01320: cytochrome c1, heme protein precursor [K00413]
- MA1_01230: cytochrome c [K08738]
- MA1_01050: cytochrome D ubiquinol oxidase subunit I (cydA) [K00425; EC 7.1.1.7]
- MA1_01055: cytochrome d ubiquinol oxidase subunit II [K00426; EC 7.1.1.7]
- MA1_01090: outer membrane protein tolC precursor [K12340]

The pathway described above: Two-component system - Rickettsia prowazekii BuV67-CWPP
KEGG pathway rpo02020
Class: Environmental Information Processing > Signal transduction
